Nitrotoluene degradation in Bacillus selenitireducens (strain ATCC 700615 / DSM 15326 / MLS10)
Subsystem of Path2Models BMID000000140534, a genome-scale metabolic model of Bacillus selenitireducens (strain ATCC 700615 / DSM 15326 / MLS10). It holds 1 reaction and 3 genes.
The model assigns no subsystems; reactions are grouped by the KEGG pathway of their KEGG reaction, so a group may be only a fragment of its pathway. Arrows are two-way because the pipeline did not curate directions.

- 2,4-Diamino-6-nitrotoluene <=> 2,4-Diamino-6-hydroxylaminotoluene in the intracellular. R08034 (EC 1.12.7.2, 1.12.99.6, 1.2.7.1, 1.2.7.4, 1.2.99.2, 2.1.1.245), encoded by Bsel_1899 or Bsel_1900 or Bsel_0577.